# Mismatch repair - Nocardioides sp. L-11A
KEGG pathway nocd03430
Organism: Nocardioides sp. L-11A (Prokaryotes > Bacteria > Actinomycetota > Nocardioides)
Derived from the reference map by orthology, which does not show that the pathway is active here.
Class: Genetic Information Processing > Replication and repair

DNA mismatch repair (MMR) is a highly conserved biological pathway that plays a key role in maintaining genomic stability. MMR corrects DNA mismatches generated during DNA replication, thereby preventing mutations from becoming permanent in dividing cells. MMR also suppresses homologous recombination and was recently shown to play a role in DNA damage signaling. Defects in MMR are associated with genome-wide instability, predisposition to certain types of cancer including HNPCC, resistance to certain chemotherapeutic agents, and abnormalities in meiosis and sterility in mammalian systems. The Escherichia coli MMR pathway has been extensively studied and is well characterized. In E. coli, the mismatch-activated MutS-MutL-ATP complex licenses MutH to incise the nearest unmethylated GATC sequence. UvrD and an exonuclease generate a gap. This gap is filled by pol III and DNA ligase. The GATC sites are then methylated by Dam. Several human MMR proteins have been identified based on their homology to E. coli MMR proteins. These include human homologs of MutS and MutL. Although E. coli MutS and MutL proteins are homodimers, human MutS and MutL homologs are heterodimers. The role of hemimethylated dGATC sites as a signal for strand discrimination is not conserved from E. coli to human. Human MMR is presumed to be nick-directed in vivo, and is thought to discriminate daughter and template strands using a strand-specific nick.

Genes
- ligA (QJ852_08890): (GenBank) NAD-dependent DNA ligase LigA [K01972; EC 6.5.1.2]
- dnaE (QJ852_15955): (GenBank) DNA polymerase III subunit alpha [K02337; EC 2.7.7.7]
- dnaN (QJ852_00010): (GenBank) DNA polymerase III subunit beta [K02338; EC 2.7.7.7]
- holA (QJ852_10815): (GenBank) DNA polymerase III subunit delta [K02340; EC 2.7.7.7]
- QJ852_01655: DNA polymerase III subunit delta' [K02341; EC 2.7.7.7]
- QJ852_09985: exonuclease domain-containing protein [K02342; EC 2.7.7.7]
- QJ852_16345: DEDD exonuclease domain-containing protein [K02342; EC 2.7.7.7]
- QJ852_24385: DNA polymerase III subunit gamma and tau [K02343; EC 2.7.7.7]
- xseA (QJ852_20920): (GenBank) exodeoxyribonuclease VII large subunit [K03601; EC 3.1.11.6]
- QJ852_20925: exodeoxyribonuclease VII small subunit [K03602; EC 3.1.11.6]
- QJ852_18440: ATP-dependent DNA helicase UvrD2 [K03657; EC 5.6.2.4]
- QJ852_18460: ATP-dependent DNA helicase [K03657; EC 5.6.2.4]
- pcrA (QJ852_20450): (GenBank) DNA helicase PcrA [K03657; EC 5.6.2.4]
